One subsystem of Oscillatoria-nigro-viridis (paromita98/RECONSTRUCTION-OF-GENOME-SCALE-METABOLIC-MODEL), a genome-scale metabolic model of an organism or community that the file does not name: 4 reactions.

- NAD + Lithocholate <=> H+ + NADH + 3-Oxo-5beta-cholanate in the cytosol. 3alpha-Hydroxy-5beta-cholanate:NAD+ oxidoreductase (EC 1.1.1.52), no gene assigned.
- NAD + Cholate <=> H+ + NADH + (5beta,7alpha,12alpha)-7,12-dihydroxy-3-oxocholan-24-oate in the cytosol. 3,7,12-trioxo-5beta-cholanate dehydrogenase (EC 1.1.1.52), no gene assigned.
- NAD + Deoxycholate <=> H+ + NADH + (5beta,12alpha)-12-hydroxy-3-oxocholan-24-oate in the cytosol. 3alpha-hydroxycholanate dehydrogenase (NAD+) utilizing DCA (EC 1.1.1.52), no gene assigned.
- NAD [cytosol] + Cholate [extracellular space] <=> H+ [cytosol] + NADH [cytosol] + (5beta,7alpha,12alpha)-7,12-dihydroxy-3-oxocholan-24-oate [extracellular space]. 3-alpha hydroxysteroid dehydrogenase, NAD+ dependent (EC 1.1.1.52), no gene assigned.

Subsystem: bile acid 7beta-dehydroxylation